Glycerophospholipid metabolism in Chlamydia muridarum (strain MoPn / Nigg)
Subsystem of Path2Models BMID000000141733, a genome-scale metabolic model of Chlamydia muridarum (strain MoPn / Nigg). It holds 12 reactions and 29 genes.
The model assigns no subsystems; reactions are grouped by the KEGG pathway of their KEGG reaction, so a group may be only a fragment of its pathway. Arrows are two-way because the pipeline did not curate directions.

- H(+) + CMP + 3-sn-phosphatidyl-L-serine <-> a CDP-diacylglycerol + L-serine in the intracellular. CDP-diacylglycerol:L-serine 3-phosphatidyltransferase (EC 2.7.8.8), encoded by TC_RS01075 or MetaCyc_GHYU_224_MONOMER. KEGG R01800.
- H(+) + diphosphate(3-) + a CDP-diacylglycerol <-> H(+) + a 1,2-diacylglycerol-3-phosphate + CTP(3-) in the intracellular. CTP:phosphatidate cytidyltransferase (EC 2.7.7.41), encoded by TC_RS03725 or MetaCyc_GHYU_761_MONOMER. KEGG R01799.
- a 1,2-diacylglycerol-3-phosphate + CoA <-> 1-acyl-sn-glycerol 3-phosphate + acyl-CoA in the intracellular. acyl-CoA:1-acyl-sn-glycerol-3-phosphate 2-O-acyltransferase (EC 2.3.1.51), encoded by TC_RS00820 or TC_RS03735 or MetaCyc_GHYU_763_MONOMER. KEGG R02241.
- CoA + 1-acyl-sn-glycerol 3-phosphate <-> acyl-CoA + sn-glycerol 3-phosphate(2-) in the intracellular. acyl-CoA:sn-glycerol-3-phosphate 1-O-acyltransferase (EC 2.3.1.15), encoded by TC_RS00980 or plsX or MetaCyc_GHYU_203_MONOMER or MetaCyc_GHYU_207_MONOMER. KEGG R00851.
- H(+) + NADH(2-) + glycerone phosphate <-> sn-glycerol 3-phosphate(2-) + NAD(+) in the intracellular. sn-Glycerol-3-phosphate:NAD+ 2-oxidoreductase (EC 1.1.1.261, 1.1.1.8, 1.1.1.94), encoded by TC_RS00460. KEGG R00842.
- H(+) + NADPH + glycerone phosphate <-> NADP(+) + sn-glycerol 3-phosphate(2-) in the intracellular. sn-Glycerol-3-phosphate:NADP+ 2-oxidoreductase (EC 1.1.1.261, 1.1.1.94), encoded by TC_RS00460 or MetaCyc_GHYU_94_MONOMER. KEGG R00844.
- H(+) + CMP + 3-(3-sn-phosphatidyl)-sn-glycerol 1-phosphate <-> a CDP-diacylglycerol + sn-glycerol 3-phosphate(2-) in the intracellular. CDP-diacylglycerol:sn-glycerol-3-phosphate 3-phosphatidyltransferase (EC 2.7.8.5), encoded by pgsA or TC_RS03970 or MetaCyc_GHYU_190_MONOMER or MetaCyc_GHYU_810_MONOMER. KEGG R01801.
- H2O + 3-(3-sn-phosphatidyl)-sn-glycerol 1-phosphate <-> sn-glycerol 3-phosphate(2-) + phosphate in the intracellular. Phosphatidylglycerophosphate phosphohydrolase (EC 3.1.3.27), no gene assigned. KEGG R02029.
- H(+) + a 1,2-diacylglycerol-3-phosphate + choline <-> a 1,2-diacyl-sn-glycero-3-phosphocholine + H2O in the intracellular. Phosphatidylcholine phosphatidohydrolase (EC 3.1.4.4), encoded by MetaCyc_GHYU_372_MONOMER or MetaCyc_GHYU_447_MONOMER or MetaCyc_GHYU_448_MONOMER or MetaCyc_GHYU_449_MONOMER or MetaCyc_GHYU_450_MONOMER or MetaCyc_GHYU_451_MONOMER or MetaCyc_GHYU_455_MONOMER or MetaCyc_GHYU_462_MONOMER or MetaCyc_GHYU_577_MONOMER. KEGG R01310.
- ethanolamine + 3-sn-phosphatidyl-L-serine <-> sn-glycero-3-phosphoethanolamine zwitterion + L-serine in the intracellular. L-1-phosphatidylethanolamine:L-serine phosphatidyltransferase (EC 2.7.8.29), encoded by TC_RS00380. KEGG R07376.
- H(+) + 3-sn-phosphatidyl-L-serine <-> CO(2) + sn-glycero-3-phosphoethanolamine zwitterion in the intracellular. Phsophatidyl-L-serine carboxy-lyase (EC 4.1.1.65), encoded by TC_RS00380 or MetaCyc_GHYU_78_MONOMER. KEGG R02055.
- diphosphate(3-) + sn-3-O-(geranylgeranyl)glycerol 1-phosphate(2-) <-> sn-glycerol 1-phosphate(2-) + Geranylgeranyl diphosphate in the intracellular. Geranylgeranyl diphosphate:sn-glyceryl phosphate geranylgeranyltransferase (EC 2.5.1.41), encoded by MetaCyc_GHYU_511_MONOMER. KEGG R04158.